Biosynthesis of nucleotide sugars - Podospora anserina
KEGG pathway pan01250
Organism: Podospora anserina (Eukaryotes > Fungi > Ascomycetes > Sordariomycetes)
The steps and any description are KEGG's general ones. This genome's genes are matched to them by orthology.
Class: Pathway map

[UDP-GlcNAc biosynthesis, eukaryotes, Fru-6P => UDP-GlcNAc (module M00892, complete in this genome)]
1) D-Fructose 6-phosphate => D-Glucosamine 6-phosphate. L-Glutamine + D-Fructose 6-phosphate <=> L-Glutamate + D-Glucosamine 6-phosphate (R00768, EC 2.6.1.16). Catalysed by glutamine---fructose-6-phosphate transaminase (isomerizing): PODANSg4314.
2) D-Glucosamine 6-phosphate => N-Acetyl-D-glucosamine 6-phosphate. Acetyl-CoA + D-Glucosamine 6-phosphate <=> CoA + N-Acetyl-D-glucosamine 6-phosphate (R02058, EC 2.3.1.4). Catalysed by glucosamine-phosphate N-acetyltransferase: PODANSg072.
3) N-Acetyl-D-glucosamine 6-phosphate <=> N-Acetyl-alpha-D-glucosamine 1-phosphate (R08193, EC 5.4.2.3). Catalysed by phosphoacetylglucosamine mutase: PODANSg5682.
4) N-Acetyl-alpha-D-glucosamine 1-phosphate => UDP-N-acetyl-alpha-D-glucosamine. UTP + N-Acetyl-alpha-D-glucosamine 1-phosphate <=> Diphosphate + UDP-N-acetyl-alpha-D-glucosamine (R00416, EC 2.7.7.23). Catalysed by UDP-N-acetylglucosamine/UDP-N-acetylgalactosamine diphosphorylase: PODANSg09471.

[UDP-Glc biosynthesis, Glc => UDP-Glc (module M00549, complete in this genome)]
1) alpha-D-Glucose => alpha-D-Glucose 6-phosphate. ATP + alpha-D-Glucose <=> ADP + alpha-D-Glucose 6-phosphate (R01786, EC 2.7.1.1). Catalysed by hexokinase: PODANSg09944, PODANSg3980.
2) alpha-D-Glucose 6-phosphate => D-Glucose 1-phosphate. D-Glucose 1-phosphate <=> alpha-D-Glucose 6-phosphate (R00959, EC 5.4.2.2). Catalysed by phosphoglucomutase: PODANSg2151.
3) D-Glucose 1-phosphate => UDP-glucose. UTP + D-Glucose 1-phosphate <=> Diphosphate + UDP-glucose (R00289, EC 2.7.7.9). Catalysed by UTP--glucose-1-phosphate uridylyltransferase: PODANSg10020.

[GDP-Man biosynthesis, Man => GDP-Man (module M01015, complete in this genome)]
1) D-Mannose => D-Mannose 6-phosphate. ATP + D-Mannose <=> ADP + D-Mannose 6-phosphate (R01326, EC 2.7.1.1). Catalysed by hexokinase: PODANSg09944, PODANSg3980.
2) D-Mannose 6-phosphate <=> D-Mannose 1-phosphate (R01818, EC 5.4.2.8). Catalysed by phosphomannomutase: PODANSg10015.
3) D-Mannose 1-phosphate => GDP-mannose. GTP + D-Mannose 1-phosphate <=> Diphosphate + GDP-mannose (R00885, EC 2.7.7.13). Catalysed by mannose-1-phosphate guanylyltransferase: PODANSg3088, PODANSg3357.

[UDP-Gal biosynthesis, Gal => UDP-Gal (module M00554, complete in this genome)]
1) alpha-D-Galactose => alpha-D-Galactose 1-phosphate. ATP + alpha-D-Galactose <=> ADP + alpha-D-Galactose 1-phosphate (R01092, EC 2.7.1.6). Catalysed by galactokinase: PODANSg6132.
2) alpha-D-Galactose 1-phosphate => UDP-alpha-D-galactose. UDP-glucose + alpha-D-Galactose 1-phosphate <=> D-Glucose 1-phosphate + UDP-alpha-D-galactose (R00955, EC 2.7.7.12). Catalysed by UDPglucose--hexose-1-phosphate uridylyltransferase: PODANSg7601.

[UDP-L-Rha biosynthesis, UDP-Glc => UDP-L-Rha (module M01021, partly present)]
1) UDP-glucose => UDP-4-dehydro-6-deoxy-D-glucose. Reaction R00293. No gene is listed for this step.
2) UDP-4-dehydro-6-deoxy-D-glucose <=> UDP-4-keto-rhamnose (R08704, EC 1.1.1.-, 5.1.3.-). Catalysed by 3,5-epimerase/4-reductase: PODANSg2376.
3) UDP-4-keto-rhamnose => UDP-L-rhamnose. UDP-4-keto-rhamnose + NADPH + H+ <=> UDP-L-rhamnose + NADP+ (R08705, EC 1.1.1.-). Catalysed by 3,5-epimerase/4-reductase: PODANSg2376.

[Further reactions]
D-Fructose 6-phosphate <=> D-Mannose 6-phosphate. D-Mannose 6-phosphate <=> D-Fructose 6-phosphate (R00772, EC 5.3.1.8). Catalysed by mannose-6-phosphate isomerase: PODANSg1213, PODANSg236.
N-Acetyl-alpha-D-galactosamine 1-phosphate => UDP-N-acetyl-D-galactosamine. UTP + N-Acetyl-alpha-D-galactosamine 1-phosphate <=> Diphosphate + UDP-N-acetyl-D-galactosamine (R10183, EC 2.7.7.83). Catalysed by UDP-N-acetylglucosamine/UDP-N-acetylgalactosamine diphosphorylase: PODANSg09471.
UDP-glucose => UDP-glucuronate. UDP-glucose + H2O + 2 NAD+ <=> UDP-glucuronate + 2 NADH + 2 H+ (R00286, EC 1.1.1.22). Catalysed by UDPglucose 6-dehydrogenase: PODANSg4717.
myo-Inositol => D-Glucuronate. myo-Inositol + Oxygen <=> D-Glucuronate + H2O (R01184, EC 1.13.99.1). Catalysed by inositol oxygenase: PODANSg165.
UDP-glucose <=> UDP-alpha-D-galactose (R00291, EC 5.1.3.2). Catalysed by UDP-glucose 4-epimerase: PODANSg3698, PODANSg861.
alpha-D-Glucose 6-phosphate <=> D-Fructose 6-phosphate (R13199, EC 5.3.1.9). Catalysed by glucose-6-phosphate isomerase: PODANS72p112.
D-Fructose => D-Fructose 6-phosphate. ATP + D-Fructose <=> ADP + D-Fructose 6-phosphate (R00760, EC 2.7.1.1). Catalysed by hexokinase: PODANSg09944, PODANSg3980.
D-Glucosamine => D-Glucosamine 6-phosphate. ATP + D-Glucosamine <=> ADP + D-Glucosamine 6-phosphate (R01961, EC 2.7.1.1). Catalysed by hexokinase: PODANSg09944, PODANSg3980.

[Modules complete in this genome]
UDP-Glc biosynthesis, Glc => UDP-Glc (M00549)
UDP-Gal biosynthesis, Gal => UDP-Gal (M00554)
UDP-GlcNAc biosynthesis, eukaryotes, Fru-6P => UDP-GlcNAc (M00892)
UDP-Galf biosynthesis, UDP-Glc => UDP-Galf (M01004)
GDP-Man biosynthesis, Man => GDP-Man (M01015)
GDP-Man biosynthesis, Fru-6P => GDP-Man (M01000)
